One subsystem of 3C02 (sirno/niche_expansion_data), a genome-scale metabolic model of an organism or community that the file does not name: 9 reactions and 2 genes.
The model file names no subsystems; reactions are grouped by the subsystem or pathway that their identifiers have in BiGG, VMH, KEGG or MetaCyc, so a group may be only a fragment of its pathway.

1. FASm220
   3 H+ + (S)-Methylmalonyl-CoA + 2 NADPH + Arachidic acid → CO2 + CoA + H2O + 2 NADP+ + Methyl behenic acid  (cytosol)
   Genes: SEED_fig_666_1483_peg_2668

2. FASm240
   3 H+ + (S)-Methylmalonyl-CoA + 2 NADPH + Methyl behenic acid → CO2 + CoA + H2O + 2 NADP+ + Dimethyl lignoceric acid  (cytosol)
   Genes: SEED_fig_666_1483_peg_2668

3. FASm260
   3 H+ + (S)-Methylmalonyl-CoA + 2 NADPH + Dimethyl lignoceric acid → CO2 + CoA + H2O + 2 NADP+ + Tri-methyl hexacosanoate  (cytosol)
   Genes: SEED_fig_666_1483_peg_2668

4. FASm280
   3 H+ + (S)-Methylmalonyl-CoA + 2 NADPH + Tri-methyl hexacosanoate → CO2 + CoA + H2O + 2 NADP+ + Tetra-methyl octacosanoate  (cytosol)
   Genes: SEED_fig_666_1483_peg_2668

5. PDIMAS
   2 H+ + 2 Tetra-methyl octacosanoate + Phthiocerol A → 2 H2O + Phthiocerol dimycocerosate A (Mtb)  (cytosol)

6. PREPTHS
   14 H+ + 2 Malonyl-CoA + 2 (S)-Methylmalonyl-CoA + 10 NADPH + Eicosanoyl-ACP (n-C20:0) → 2 CO2 + 4 CoA + 5 H2O + 10 NADP+ + Phthiocerol precursor bound ACP  (cytosol)
   Genes: SEED_fig_666_1483_peg_1807 and SEED_fig_666_1483_peg_2668

7. PREPHACPH
   H2O + Phthiocerol precursor bound ACP → Acyl carrier protein + H+ + Phthiocerol precursor  (cytosol)

8. PHTHDLS
   H+ + Phthiocerol precursor → CO2 + Phthiodolone  (cytosol)

9. PHTHS
   S-Adenosyl-L-methionine + NADPH + Phthiodolone → S-Adenosyl-L-homocysteine + NADP+ + Phthiocerol A  (cytosol)

Subsystem: Membrane Metabolism